Cardiolipin Biosynthesis CL(a-13:0/a-13:0/18:2(9Z,11Z)/a-13:0)[rac] (SMP0407760)

Organism: Mus musculus
Category: Metabolite Pathway / Metabolic

Description:
Cardiolipin (CL) is an important component of the inner mitochondrial membrane where it constitutes about 20% of the total lipid composition. It is essential for the optimal function of numerous enzymes that are involved in mitochondrial energy metabolism (Wikipedia). Cardiolipin biosynthesis occurs mainly in the mitochondria, but there also exists an alternative synthesis route for CDP-diacylglycerol that takes place in the endoplasmic reticulum. This second route may supplement this pathway. All membrane-localized enzymes are coloured dark green in the image. First, dihydroxyacetone phosphate (or glycerone phosphate) from glycolysis is used by the cytosolic enzyme glycerol-3-phosphate dehydrogenase [NAD(+)] to synthesize sn-glycerol 3-phosphate. Second, the mitochondrial outer membrane enzyme glycerol-3-phosphate acyltransferase esterifies an acyl-group to the sn-1 position of sn-glycerol 3-phosphate to form 1-acyl-sn-glycerol 3-phosphate (lysophosphatidic acid or LPA). Third, the enzyme 1-acyl-sn-glycerol-3-phosphate acyltransferase converts LPA into phosphatidic acid (PA or 1,2-diacyl-sn-glycerol 3-phosphate) by esterifying an acyl-group to the sn-2 position of the glycerol backbone. PA is then transferred to the inner mitochondrial membrane to continue cardiolipin synthesis. Fourth, magnesium-dependent phosphatidate cytidylyltransferase catalyzes the conversion of PA into CDP-diacylglycerol. Fifth, CDP-diacylglycerol--glycerol-3-phosphate 3-phosphatidyltransferase synthesizes phosphatidylglycerophosphate (PGP). Sixth, phosphatidylglycerophosphatase and protein-tyrosine phosphatase dephosphorylates PGP to form phosphatidylglycerol (PG). Last, cardiolipin synthase catalyzes the synthesis of cardiolipin by transferring a phosphatidyl group from a second CDP-diacylglycerol to PG. It requires a divalent metal cation cofactor.

Proteins:
Glycerol-3-phosphate dehydrogenase [NAD(+)], cytoplasmic (Gpd1, P13707); Glycerol-3-phosphate dehydrogenase [NAD(+)], cytoplasmic (Gpd1, Q5DTS5); 1-Acyl-sn-glycerol-3-phosphate acyltransferase epsilon (Agpat5, Q9D1E8); 1-acyl-sn-glycerol-3-phosphate acyltransferase epsilon (Agpat5, Q8CGN6); Phosphatidate cytidylyltransferase 2 (Cds2, Q99L43); Phosphatidate cytidylyltransferase 2 (Cds2, Q6NSU1); CDP-diacylglycerol--glycerol-3-phosphate 3-phosphatidyltransferase, mitochondrial (Pgs1, Q8BHF7); CDP-diacylglycerol--glycerol-3-phosphate 3-phosphatidyltransferase, mitochondrial (Pgs1, Q8R4R7); Phosphatidylglycerophosphatase and protein-tyrosine phosphatase 1 (Ptpmt1, Q66GT5); Phosphatidylglycerophosphatase and protein-tyrosine phosphatase 1 (Ptpmt1, Q9D622); Glycerol-3-phosphate acyltransferase; Cardiolipin synthase

Genes in the diagram:
Gpam, Crls1

Metabolites:
Anteisotridecanoyl-CoA; CDP-DG(18:2(9Z,11Z)/a-13:0); CDP-DG(a-13:0/a-13:0); Coenzyme A; Cytidine monophosphate; Cytidine triphosphate; Dihydroxyacetone phosphate; Glycerol 3-phosphate; Hydrogen Ion; LysoPA(a-13:0/0:0); NAD; NADH; PA(a-13:0/a-13:0); PG(16:0/16:0); PGP(a-13:0/a-13:0); Phosphate; Pyrophosphate; Water

Reactions among these elements:
1. Dihydroxyacetone phosphate + NADH => Glycerol 3-phosphate + NAD; catalysed by Glycerol-3-phosphate dehydrogenase [NAD(+)], cytoplasmic (Gpd1)
2. Anteisotridecanoyl-CoA + Glycerol 3-phosphate => Coenzyme A + LysoPA(a-13:0/0:0); catalysed by Glycerol-3-phosphate acyltransferase
3. LysoPA(a-13:0/0:0) + Anteisotridecanoyl-CoA => PA(a-13:0/a-13:0) + Coenzyme A; catalysed by 1-Acyl-sn-glycerol-3-phosphate acyltransferase epsilon
4. Cytidine triphosphate + PA(a-13:0/a-13:0) => Pyrophosphate + CDP-DG(a-13:0/a-13:0); catalysed by Phosphatidate cytidylyltransferase 2
5. CDP-DG(a-13:0/a-13:0) + Glycerol 3-phosphate => PGP(a-13:0/a-13:0) + Cytidine monophosphate; catalysed by CDP-diacylglycerol--glycerol-3-phosphate 3-phosphatidyltransferase, mitochondrial

References:
PMID 3027100, PMID 3755721, PMID 3015943, PMID 1721057, PMID 16682971, PMID 16141072